Organism: Saccharomyces cerevisiae S288C
Source: YMDB

Proteins
Probable 1-acyl-sn-glycerol-3-phosphate acyltransferase (SLC1, YDL052C, P33333); Glycerol-3-phosphate O-acyltransferase 1 (GPT1, YBL011W, P32784); Glycerol-3-phosphate O-acyltransferase 2 (GPT2, YKR067W, P36148); Lysophospholipid acyltransferase (ALE1, YOR175C, Q08548); CDP-diacylglycerol--glycerol-3-phosphate 3-phosphatidyltransferase (PGS1, YCL004W, P25578); Phosphatidate cytidylyltransferase (CDS1, YBR029C, P38221); Cardiolipin synthase (CRD1, YDL142C, Q07560); Lipase 5 (TGL5, YOR081C, Q12043); Lipase 4 (TGL4, YKR089C, P36165); Phosphatidylglycerophosphatase GEP4, mitochondrial (GEP4, YHR100C, P38812); Taz1p (N1NWI7); Cld1p (N1P9W4); Mitochondrial distribution and morphology protein 35 (MDM35, YKL053C-A, O60200); Mitochondrial distribution and morphology protein 10 (MDM10, YAL010C, P18409); Maintenance of mitochondrial morphology protein 1 (MMM1, YLL006W, P41800); Mitochondrial distribution and morphology protein 34 (MDM34, YGL219C, P53083); Phosphatidate cytidylyltransferase, mitochondrial (TAM41, YGR046W, P53230); Protein UPS1, mitochondrial (UPS1, YLR193C, Q05776); Lysophosphatidic acid:oleoyl-CoA acyltransferase 1 (LOA1, YPR139C, Q06508); Mitochondrial distribution and morphology protein 12 (MDM12, YOL009C, Q92328)

Metabolites
Coenzyme A; Glycerol 3-phosphate; Pyrophosphate; LPA(16:0/0:0); Cytidine triphosphate; Palmityl-CoA; Dihydroxyacetone phosphate; Cytidine monophosphate; NADPH; NADP; hexadec-2-enoyl-CoA; palmitoyl-CoA; hydron; water; phosphate; PA(16:0/16:1(9Z)); CL(15:0/15:0/15:1(9Z)/27:1(11Z)); 1-MLCL(0:0/15:0/15:0/15:1(9Z)); 2-MLCL(15:0/15:0/15:1(9Z)/0:0); CDP-DG(15:0/15:0); CDP-DG(15:1(9Z)/27:1(11Z)); PA(15:0/15:0); PGP(15:0/15:0); PG(15:0/15:0); Glycerone phosphate

Reactions of these enzymes among the pathway's metabolites
1. PA(15:0/15:0) + Hydrogen Ion + Cytidine triphosphate => Pyrophosphate + CDP-DG(15:0/15:0); enzyme: Phosphatidate cytidylyltransferase (CDS1), Phosphatidate cytidylyltransferase, mitochondrial (TAM41)
2. CDP-DG(15:0/15:0) + Glycerol 3-phosphate => PGP(15:0/15:0) + Hydrogen Ion + Cytidine monophosphate; enzyme: CDP-diacylglycerol--glycerol-3-phosphate 3-phosphatidyltransferase (PGS1)
3. PGP(15:0/15:0) + Water => Phosphate + PG(15:0/15:0); enzyme: Phosphatidylglycerophosphatase GEP4, mitochondrial (GEP4)
4. PG(15:0/15:0) + CDP-DG(15:1(9Z)/27:1(11Z)) => Cytidine monophosphate + Hydrogen Ion + CL(15:0/15:0/15:1(9Z)/27:1(11Z)); enzyme: Cardiolipin synthase (CRD1)
5. CL(15:0/15:0/15:1(9Z)/27:1(11Z)) => 1-MLCL(0:0/15:0/15:0/15:1(9Z)); enzyme: Cld1p (N1P9W4)
6. 2-MLCL(15:0/15:0/15:1(9Z)/0:0) => CL(15:0/15:0/15:1(9Z)/27:1(11Z)); enzyme: Taz1p (N1NWI7)

Pathway: Cardiolipin Biosynthesis CL(15:0/15:0/15:1(9Z)/27:1(11Z)) (PW011400)